De Novo Triacylglycerol Biosynthesis TG(18:1(9Z)/20:3(5Z,8Z,11Z)/22:6(4Z,7Z,10Z,13Z,16Z,19Z)) (SMP0090557, PW091577)

Organism: Rattus norvegicus
Category: Metabolic

Summary:
A triglyceride (TG, triacylglycerol, TAG, or triacylglyceride) is an ester derived from glycerol and three fatty acids. Triglycerides are the main constituents of body fat in humans and other animals, as well as vegetable fat. They are also present in the blood to enable the bidirectional transference of adipose fat and blood glucose from the liver, and are a major component of human skin oils (Wikipedia). De novo biosynthesis of triglycerides is also known as the phosphatidic acid pathway, and it is mainly associated with the liver and adipose tissue. All membrane-localized enzymes are coloured dark green in the image. First, dihydroxyacetone phosphate (or glycerone phosphate) from glycolysis is used by the cytosolic enzyme glycerol-3-phosphate dehydrogenase [NAD(+)] to synthesize sn-glycerol 3-phosphate. Second, the mitochondrial outer membrane enzyme glycerol-3-phosphate acyltransferase esterifies an acyl-group to the sn-1 position of sn-glycerol 3-phosphate to form 1-acyl-sn-glycerol 3-phosphate (lysophosphatidic acid or LPA). The next three steps are localized to the endoplasmic reticulum membrane. The enzyme 1-acyl-sn-glycerol-3-phosphate acyltransferase converts LPA into phosphatidic acid (1,2-diacyl-sn-glycerol 3-phosphate) by esterifying an acyl-group to the sn-2 position of the glycerol backbone. Next, magnesium-dependent phosphatidate phosphatase catalyzes the conversion of phosphatidic acid into diacylglycerol. Last, the enzyme diacylglycerol O-acyltransferase synthesizes triacylglycerol from diacylglycerol and a fatty acyl-CoA.

Proteins:
Glycerol-3-phosphate dehydrogenase [NAD(+)] (Gpd1l, D3ZAP9); Glycerol-3-phosphate acyltransferase 2, mitochondrial (Gpat2, D3ZI76); 1-acylglycerol-3-phosphate O-acyltransferase 1; Lipin 2; Diacylglycerol O-acyltransferase 1 (Dgat1, Q9ERM3)

Metabolites:
Coenzyme A; DG(18:1(9Z)/20:3(5Z,8Z,11Z)/0:0); Dihydroxyacetone phosphate; Docosahexaenoyl-CoA; Glycerol 3-phosphate; Hydrogen Ion; LPA(18:1(9Z)/0:0); Meadoyl-CoA; NAD; NADH; Oleoyl-CoA; PA(18:1(9Z)/20:3(5Z,8Z,11Z)); Phosphate; TG(18:1(9Z)/20:3(5Z,8Z,11Z)/22:6(4Z,7Z,10Z,13Z,16Z,19Z)); Water

Reactions:
1. NADH + Dihydroxyacetone phosphate + Hydrogen Ion => NAD + Glycerol 3-phosphate; catalysed by Glycerol-3-phosphate dehydrogenase [NAD(+)], cytoplasmic (Gpd1l)
2. Oleoyl-CoA + Glycerol 3-phosphate => Coenzyme A + LPA(18:1(9Z)/0:0); catalysed by Glycerol-3-phosphate acyltransferase 2, mitochondrial (Gpat2)
3. Transport: LPA(18:1(9Z)/0:0) [Mitochondrial Outer Membrane] => LPA(18:1(9Z)/0:0) [Endoplasmic Reticulum Membrane]
4. LPA(18:1(9Z)/0:0) + Meadoyl-CoA => Coenzyme A + PA(18:1(9Z)/20:3(5Z,8Z,11Z)); catalysed by 1-acylglycerol-3-phosphate O-acyltransferase 1
5. PA(18:1(9Z)/20:3(5Z,8Z,11Z)) + Water => DG(18:1(9Z)/20:3(5Z,8Z,11Z)/0:0) + Phosphate; catalysed by Lipin 2
6. DG(18:1(9Z)/20:3(5Z,8Z,11Z)/0:0) + Docosahexaenoyl-CoA => Coenzyme A + TG(18:1(9Z)/20:3(5Z,8Z,11Z)/22:6(4Z,7Z,10Z,13Z,16Z,19Z)); catalysed by Diacylglycerol O-acyltransferase (Dgat1)

Linked pathways:
Glycolysis via Dihydroxyacetone phosphate